One subsystem of Latilactobacillus_fuchuensis_ELA214068_testmultiplegenomes (TheMEMOLab/SalmonMicrobialGenomeAtlas_SMGA), a genome-scale metabolic model of Latilactobacillus fuchuensis: 12 reactions and 14 genes.
The model file names no subsystems; reactions are grouped by the subsystem or pathway that their identifiers have in BiGG, VMH, KEGG or MetaCyc, so a group may be only a fragment of its pathway.

1. Carbon dioxide ammonia ligase ADP forming carbamate phosphorylating, EC 6.3.4.16, 6.3.4.16-
   2 ATP + H2O + CO2 + Ammonium => 3 H+ + 2 ADP + Phosphate + Carbamoyl phosphate  (cytosol)
   Genes: Latilactobacillus_fuchuensis_ELA214068__testmultiplegenomes.RAST.CDS.685

2. Succinate semialdehyde NAD plus oxidoreductase, EC 1.2.1.16, 1.2.1.24
   H2O + NAD+ + Succinic semialdehyde => 2 H+ + NADH + Succinate  (cytosol)
   Genes: Latilactobacillus_fuchuensis_ELA214068__testmultiplegenomes.RAST.CDS.236

3. L Glutamate ammonia ligase ADP forming, EC 6.3.1.2
   ATP + Ammonium + L-Glutamate => H+ + ADP + Phosphate + L-Glutamine  (cytosol)
   Genes: Latilactobacillus_fuchuensis_ELA214068__testmultiplegenomes.RAST.CDS.1450

4. L Glutamine amidohydrolase, EC 3.5.1.2, 3.5.1.38, 6.3.5.4
   H2O + L-Glutamine => Ammonium + L-Glutamate  (cytosol)
   Genes: Latilactobacillus_fuchuensis_ELA214068__testmultiplegenomes.RAST.CDS.248 or Latilactobacillus_fuchuensis_ELA214068__testmultiplegenomes.RAST.CDS.249

5. L Aspartate 2 oxoglutarate aminotransferase, EC 2.6.1.1
   L-Aspartate + 2-Oxoglutarate <=> Oxaloacetate + L-Glutamate  (cytosol)
   Genes: Latilactobacillus_fuchuensis_ELA214068__testmultiplegenomes.RAST.CDS.1422 or Latilactobacillus_fuchuensis_ELA214068__testmultiplegenomes.RAST.CDS.1290

6. L glutamine D fructose 6 phosphate isomerase deaminating, EC 2.6.1.16
   L-Glutamine + D-Fructose 6-phosphate <=> L-Glutamate + D-Glucosamine 6-phosphate  (cytosol)
   Genes: Latilactobacillus_fuchuensis_ELA214068__testmultiplegenomes.RAST.CDS.1418

7. L aspartate L glutamine amido ligase AMP forming, EC 6.3.5.4
   ATP + H2O + L-Glutamine + L-Aspartate => 2 H+ + Diphosphate + AMP + L-Glutamate + L-Asparagine  (cytosol)
   Genes: Latilactobacillus_fuchuensis_ELA214068__testmultiplegenomes.RAST.CDS.1010

8. L Asparagine amidohydrolase, EC 3.5.1.1, 3.5.1.38
   H2O + L-Asparagine => Ammonium + L-Aspartate  (cytosol)
   Genes: Latilactobacillus_fuchuensis_ELA214068__testmultiplegenomes.RAST.CDS.1192

9. L aspartate 4 carboxy lyase L alanine forming, EC 4.1.1.12
   H+ + L-Aspartate => CO2 + L-Alanine  (cytosol)
   Genes: Latilactobacillus_fuchuensis_ELA214068__testmultiplegenomes.RAST.CDS.422

10. L aspartate ammonia ligase AMP forming, EC 6.3.1.1, 6.3.5.4
   ATP + Ammonium + L-Aspartate => 2 H+ + Diphosphate + AMP + L-Asparagine  (cytosol)
   Genes: Latilactobacillus_fuchuensis_ELA214068__testmultiplegenomes.RAST.CDS.908

11. L Aspartate ammonia lyase, EC 3.5.1.38, 4.3.1.1
   L-Aspartate <=> Ammonium + Fumarate  (cytosol)
   Genes: Latilactobacillus_fuchuensis_ELA214068__testmultiplegenomes.RAST.CDS.774

12. aspartate racemase, EC 5.1.1.13
   L-Aspartate <=> D-Aspartate  (cytosol)
   Genes: Latilactobacillus_fuchuensis_ELA214068__testmultiplegenomes.RAST.CDS.368

Genes: Latilactobacillus_fuchuensis_ELA214068__testmultiplegenomes.RAST.CDS.685, Latilactobacillus_fuchuensis_ELA214068__testmultiplegenomes.RAST.CDS.1450, Latilactobacillus_fuchuensis_ELA214068__testmultiplegenomes.RAST.CDS.248, Latilactobacillus_fuchuensis_ELA214068__testmultiplegenomes.RAST.CDS.249, Latilactobacillus_fuchuensis_ELA214068__testmultiplegenomes.RAST.CDS.1422, Latilactobacillus_fuchuensis_ELA214068__testmultiplegenomes.RAST.CDS.1290, Latilactobacillus_fuchuensis_ELA214068__testmultiplegenomes.RAST.CDS.422, Latilactobacillus_fuchuensis_ELA214068__testmultiplegenomes.RAST.CDS.908, Latilactobacillus_fuchuensis_ELA214068__testmultiplegenomes.RAST.CDS.1192, Latilactobacillus_fuchuensis_ELA214068__testmultiplegenomes.RAST.CDS.774, Latilactobacillus_fuchuensis_ELA214068__testmultiplegenomes.RAST.CDS.368, Latilactobacillus_fuchuensis_ELA214068__testmultiplegenomes.RAST.CDS.1010, Latilactobacillus_fuchuensis_ELA214068__testmultiplegenomes.RAST.CDS.236, Latilactobacillus_fuchuensis_ELA214068__testmultiplegenomes.RAST.CDS.1418

Subsystem: Alanine, aspartate and glutamate metabolism